Cell Envelope Biosynthesis in an organism or community that the file does not name
Subsystem of SRR9220772.asm1 (Gibbons-Lab/2021_microbiome_course_data), a genome-scale metabolic model of an organism or community that the file does not name. It holds 45 reactions and 22 genes.
The model file names no subsystems; reactions are grouped by the subsystem or pathway that their identifiers have in BiGG, VMH, KEGG or MetaCyc, so a group may be only a fragment of its pathway.

1. D-alanine-D-alanine ligase (reversible) (ALAALAr), EC 6.3.2.4
   2 D-Alanine + ATP <-> ADP + D-Alanyl-D-alanine + H+ + Phosphate  (cytosol)
   Genes: k141_12_289

2. UDP-N-acetylmuramoyl-L-alanyl-D-glutamyl-meso-2,6-diaminopimeloyl-D-alanyl-D-alanine synthetase (UGMDDS), EC 6.3.2.10
   D-Alanyl-D-alanine + ATP + UDP-N-acetylmuramoyl-L-alanyl-D-gamma-glutamyl-meso-2,6-diaminopimelate -> ADP + H+ + Phosphate + UDP-N-acetylmuramoyl-L-alanyl-D-glutamyl-meso-2,6-diaminopimeloyl-D-alanyl-D-alanine  (cytosol)
   Genes: k141_11_224

3. Phospho-N-acetylmuramoyl-pentapeptide-transferase (meso-2,6-diaminopimelate) (PAPPT3), EC 2.7.8.13
   Undecaprenyl phosphate + UDP-N-acetylmuramoyl-L-alanyl-D-glutamyl-meso-2,6-diaminopimeloyl-D-alanyl-D-alanine -> Undecaprenyl-diphospho-N-acetylmuramoyl-L-alanyl-D-glutamyl-meso-2,6-diaminopimeloyl-D-alanyl-D-alanine + UMP  (cytosol)
   Genes: k141_11_225

4. UDP-N-acetylglucosamine-N-acetylmuramyl-(pentapeptide)pyrophosphoryl-undecaprenol N-acetylglucosamine transferase (UAGPT3), EC 2.4.1.227
   UDP-N-acetyl-D-glucosamine + Undecaprenyl-diphospho-N-acetylmuramoyl-L-alanyl-D-glutamyl-meso-2,6-diaminopimeloyl-D-alanyl-D-alanine -> H+ + Undecaprenyl-diphospho-N-acetylmuramoyl-(N-acetylglucosamine)-L-ala-D-glu-meso-2,6-diaminopimeloyl-D-ala-D-ala + UDP  (cytosol)
   Genes: k141_11_228

5. Ethanolamine ammonia-lyase (ETHAAL), EC 4.3.1.7
   Ethanolamine -> Acetaldehyde + Ammonium  (cytosol)

6. Fatty-acid-CoA thioesterase (decanoate) (FACOAE100), EC 3.1.2.2
   Decanoyl-CoA (n-C10:0CoA) + H2O -> Coenzyme A + Decanoate (n-C10:0) + H+  (cytosol)
   Genes: k141_12_58

7. Fatty-acid-CoA thioesterase (octanoate) (FACOAE80)
   H2O + Octanoyl-CoA (n-C8:0CoA) -> Coenzyme A + H+ + Octanoate (n-C8:0)  (cytosol)
   Genes: k141_12_58

8. Acyl-[acyl-carrier-protein] synthetase  (n-C8:0) (AACPS9), EC 6.2.1.
   Acyl carrier protein + ATP + Octanoate (n-C8:0) -> AMP + Octanoyl-ACP (n-C8:0ACP) + Diphosphate  (cytosol)
   Genes: k141_6_4

9. Fatty-acyl-ACP hydrolase (FA80ACPHi), EC 3.1.2.21
   H2O + Octanoyl-ACP (n-C8:0ACP) -> Acyl carrier protein + H+ + Octanoate (n-C8:0)  (cytosol)

10. Acyl-[acyl-carrier-protein] synthetase  (n-C14:1) (AACPS2), EC 6.2.1.20
   Acyl carrier protein + ATP + Tetradecenoate (n-C14:1) -> AMP + Diphosphate + Cis-tetradec-7-enoyl-[acyl-carrier protein] (n-C14:1)  (cytosol)
   Genes: k141_6_4

11. Fatty-acyl-ACP hydrolase (FA141ACPHi), EC 3.1.2.14
   H2O + Cis-tetradec-7-enoyl-[acyl-carrier protein] (n-C14:1) -> Acyl carrier protein + H+ + Tetradecenoate (n-C14:1)  (cytosol)
   Genes: k141_12_221

12. Acyl-[acyl-carrier-protein] synthetase  (n-C16:1) (AACPS4)
   Acyl carrier protein + ATP + Hexadecenoate (n-C16:1) -> AMP + Cis-hexadec-9-enoyl-[acyl-carrier protein] (n-C16:1) + Diphosphate  (cytosol)
   Genes: k141_6_4

13. Fatty-acyl-ACP hydrolase (FA161ACPHi), EC 3.1.2.14
   H2O + Cis-hexadec-9-enoyl-[acyl-carrier protein] (n-C16:1) -> Acyl carrier protein + H+ + Hexadecenoate (n-C16:1)  (cytosol)
   Genes: k141_12_221

14. Acyl-[acyl-carrier-protein] synthetase  (n-C12:0) (AACPS7), EC 6.2.1.
   Acyl carrier protein + ATP + Dodecanoate (n-C12:0) -> AMP + Dodecanoyl-ACP (n-C12:0ACP) + Diphosphate  (cytosol)
   Genes: k141_6_4

15. Fatty-acyl-ACP hydrolase (FA120ACPHi), EC 3.1.2.21
   Dodecanoyl-ACP (n-C12:0ACP) + H2O -> Acyl carrier protein + Dodecanoate (n-C12:0) + H+  (cytosol)
   Genes: k141_12_221

16. Fatty-acid-CoA ligase (dodecanoate transport via vectoral Co-A coupling) (FACOAL120t2pp)
   ATP [cytosol] + Coenzyme A [cytosol] + Dodecanoate (n-C12:0) [periplasm] + H+ [periplasm] -> AMP [cytosol] + Dodecanoyl-CoA (n-C12:0CoA) [cytosol] + H+ [cytosol] + Diphosphate [cytosol]
   Genes: k141_18_244 or k141_18_69

17. Fatty-acid-CoA thioesterase (dodecanoate) (FACOAE120), EC 3.1.2.2
   Dodecanoyl-CoA (n-C12:0CoA) + H2O -> Coenzyme A + Dodecanoate (n-C12:0) + H+  (cytosol)
   Genes: k141_12_58

18. Fatty-acid-CoA ligase (tetradecanoate transport via vectoral Co-A coupling) (FACOAL140t2pp)
   ATP [cytosol] + Coenzyme A [cytosol] + H+ [periplasm] + Tetradecanoate (n-C14:0) [periplasm] -> AMP [cytosol] + H+ [cytosol] + Diphosphate [cytosol] + Tetradecanoyl-CoA (n-C14:0CoA) [cytosol]
   Genes: k141_18_244 or k141_18_69

19. Fatty-acid-CoA thioesterase (tetradecanoate) (FACOAE140), EC 3.1.2.2
   H2O + Tetradecanoyl-CoA (n-C14:0CoA) -> Coenzyme A + H+ + Tetradecanoate (n-C14:0)  (cytosol)
   Genes: k141_12_58

20. Fatty-acid-CoA ligase (tetradecenoate transport via vectoral Co-A coupling) (FACOAL141t2pp)
   ATP [cytosol] + Coenzyme A [cytosol] + H+ [periplasm] + Tetradecenoate (n-C14:1) [periplasm] -> AMP [cytosol] + H+ [cytosol] + Diphosphate [cytosol] + Tetradecenoyl-CoA (n-C14:1CoA) [cytosol]
   Genes: k141_18_244 or k141_18_69

21. Fatty-acid-CoA thioesterase (tetradecenoate) (FACOAE141)
   H2O + Tetradecenoyl-CoA (n-C14:1CoA) -> Coenzyme A + H+ + Tetradecenoate (n-C14:1)  (cytosol)
   Genes: k141_12_58

22. Fatty-acid-CoA ligase (hexadecanoate transport via vectoral Co-A coupling) (FACOAL160t2pp)
   ATP [cytosol] + Coenzyme A [cytosol] + H+ [periplasm] + Hexadecanoate (n-C16:0) [periplasm] -> AMP [cytosol] + H+ [cytosol] + Palmitoyl-CoA (n-C16:0CoA) [cytosol] + Diphosphate [cytosol]
   Genes: k141_18_244 or k141_18_69

23. Fatty-acid-CoA thioesterase (hexadecanoate) (FACOAE160), EC 3.1.2.2, 3.1.2.22
   H2O + Palmitoyl-CoA (n-C16:0CoA) -> Coenzyme A + H+ + Hexadecanoate (n-C16:0)  (cytosol)
   Genes: k141_12_58

24. Fatty-acid-CoA ligase (hexadecenoate transport via vectoral Co-A coupling) (FACOAL161t2pp)
   ATP [cytosol] + Coenzyme A [cytosol] + H+ [periplasm] + Hexadecenoate (n-C16:1) [periplasm] -> AMP [cytosol] + H+ [cytosol] + Hexadecenoyl-CoA (n-C16:1CoA) [cytosol] + Diphosphate [cytosol]
   Genes: k141_18_244 or k141_18_69

25. Fatty-acid-CoA thioesterase (hexadecenoate) (FACOAE161)
   H2O + Hexadecenoyl-CoA (n-C16:1CoA) -> Coenzyme A + H+ + Hexadecenoate (n-C16:1)  (cytosol)
   Genes: k141_12_58

26. Fatty-acid-CoA ligase (octadecanoate transport via vectoral Co-A coupling) (FACOAL180t2pp)
   ATP [cytosol] + Coenzyme A [cytosol] + H+ [periplasm] + Octadecanoate (n-C18:0) [periplasm] -> AMP [cytosol] + H+ [cytosol] + Diphosphate [cytosol] + Stearoyl-CoA (n-C18:0CoA) [cytosol]
   Genes: k141_18_244 or k141_18_69

27. Fatty-acid-CoA thioesterase (octadecanoate) (FACOAE180), EC 3.1.2.2
   H2O + Stearoyl-CoA (n-C18:0CoA) -> Coenzyme A + H+ + Octadecanoate (n-C18:0)  (cytosol)
   Genes: k141_12_58

28. Fatty-acid-CoA ligase (octadecenoate transport via vectoral Co-A coupling) (FACOAL181t2pp)
   ATP [cytosol] + Coenzyme A [cytosol] + H+ [periplasm] + Octadecenoate (n-C18:1) [periplasm] -> AMP [cytosol] + H+ [cytosol] + Octadecenoyl-CoA (n-C18:1CoA) [cytosol] + Diphosphate [cytosol]
   Genes: k141_18_244 or k141_18_69

29. Fatty-acid-CoA thioesterase (octadecenoate) (FACOAE181)
   H2O + Octadecenoyl-CoA (n-C18:1CoA) -> Coenzyme A + H+ + Octadecenoate (n-C18:1)  (cytosol)
   Genes: k141_12_58

30. Fatty-acid-CoA ligase (hexanoate transport via vectoral Co-A coupling) (FACOAL60t2pp)
   ATP [cytosol] + Coenzyme A [cytosol] + H+ [periplasm] + Hexanoate (n-C6:0) [periplasm] -> AMP [cytosol] + H+ [cytosol] + Hexanoyl-CoA (n-C6:0CoA) [cytosol] + Diphosphate [cytosol]
   Genes: k141_18_244 or k141_18_69

31. Fatty-acid-CoA thioesterase (hexanoate) (FACOAE60)
   H2O + Hexanoyl-CoA (n-C6:0CoA) -> Coenzyme A + H+ + Hexanoate (n-C6:0)  (cytosol)
   Genes: k141_12_58

32. Glucosamine-1-phosphate N-acetyltransferase (G1PACT), EC 2.3.1.157, 2.3.1.4
   Acetyl-CoA + D-Glucosamine 1-phosphate -> N-Acetyl-D-glucosamine 1-phosphate + Coenzyme A + H+  (cytosol)
   Genes: k141_18_177

33. UDP-N-acetylglucosamine diphosphorylase (UAGDP), EC 2.7.7.23
   N-Acetyl-D-glucosamine 1-phosphate + H+ + UTP -> Diphosphate + UDP-N-acetyl-D-glucosamine  (cytosol)
   Genes: k141_18_177

34. UDP-N-acetylglucosamine 1-carboxyvinyltransferase (UAGCVT), EC 2.5.1.7
   Phosphoenolpyruvate + UDP-N-acetyl-D-glucosamine -> Phosphate + UDP-N-acetyl-3-O-(1-carboxyvinyl)-D-glucosamine  (cytosol)
   Genes: k141_12_292

35. UDP-N-acetylenolpyruvoylglucosamine reductase (UAPGR), EC 1.3.1.98
   H+ + Nicotinamide adenine dinucleotide phosphate - reduced + UDP-N-acetyl-3-O-(1-carboxyvinyl)-D-glucosamine -> Nicotinamide adenine dinucleotide phosphate + UDP-N-acetylmuramate  (cytosol)
   Genes: k141_12_182

36. UDP-N-acetylmuramoyl-L-alanine synthetase (UAMAS), EC 6.3.2.8
   L-Alanine + ATP + UDP-N-acetylmuramate -> ADP + H+ + Phosphate + UDP-N-acetylmuramoyl-L-alanine  (cytosol)
   Genes: k141_11_229 or k141_7_118

37. UDP-N-acetylmuramoyl-L-alanyl-D-glutamate synthetase (UAMAGS), EC 6.3.2.9
   ATP + D-Glutamate + UDP-N-acetylmuramoyl-L-alanine -> ADP + H+ + Phosphate + UDP-N-acetylmuramoyl-L-alanyl-D-glutamate  (cytosol)
   Genes: k141_11_226

38. UDP-N-acetylmuramoyl-L-alanyl-D-glutamyl-meso-2,6-diaminopimelate synthetase (UAAGDS), EC 6.3.2.13
   Meso-2,6-Diaminoheptanedioate + ATP + UDP-N-acetylmuramoyl-L-alanyl-D-glutamate -> ADP + H+ + Phosphate + UDP-N-acetylmuramoyl-L-alanyl-D-gamma-glutamyl-meso-2,6-diaminopimelate  (cytosol)
   Genes: k141_11_224 or k141_11_226 or k141_11_244

39. UTP-glucose-1-phosphate uridylyltransferase (irreversible) (GALUi), EC 2.7.7.64, 2.7.7.9
   D-Glucose 1-phosphate + H+ + UTP -> Diphosphate + UDPglucose  (cytosol)
   Genes: k141_18_108

40. Glutamine-fructose-6-phosphate transaminase (GF6PTA), EC 2.6.1.16
   D-Fructose 6-phosphate + L-Glutamine -> D-Glucosamine 6-phosphate + L-Glutamate  (cytosol)
   Genes: k141_12_5

41. Phosphoglucosamine mutase (PGAMT), EC 5.4.2.10
   D-Glucosamine 1-phosphate <-> D-Glucosamine 6-phosphate  (cytosol)
   Genes: k141_17_3

42. Glutamate racemase (GLUR), EC 5.1.1.3
   D-Glutamate <-> L-Glutamate  (cytosol)
   Genes: k141_11_147

43. Myo-inositol 1-phosphatase (MI1PP), EC 3.1.3.25
   H2O + 1D-myo-Inositol 1-phosphate -> Myo-Inositol + Phosphate  (cytosol)
   Genes: k141_18_453

44. Undecaprenyl-diphosphatase (UDCPDP)
   H2O + Undecaprenyl diphosphate -> H+ + Phosphate + Undecaprenyl phosphate  (cytosol)
   Genes: k141_18_119

45. Undecaprenyl-diphosphatase (periplasm) (UDCPDPex)
   H2O + Undecaprenyl diphosphate -> H+ + Phosphate + Undecaprenyl phosphate  (extracellular space)
   Genes: k141_18_119

Genes: k141_6_4, k141_12_289, k141_12_221, k141_12_58, k141_18_244, k141_18_69, k141_18_177, k141_18_108, k141_12_5, k141_11_147, k141_18_453, k141_11_225, k141_17_3, k141_11_224, k141_11_226, k141_11_244, k141_12_292, k141_11_228, k141_11_229, k141_7_118, k141_12_182, k141_18_119